Complex Alcohol Metabolism in Saccharomyces cerevisiae S288C
Subsystem of Results_151012_glucose_0.25_iMM904_NADcorrected_1127_FTHFLm_g_m_n_c (tlawrence3/Tasmanian-Devil), a genome-scale metabolic model of Saccharomyces cerevisiae S288C. It holds 18 reactions and 17 genes.
The model file names no subsystems; reactions are grouped by the subsystem or pathway that their identifiers have in BiGG, VMH, KEGG or MetaCyc, so a group may be only a fragment of its pathway.

1. 3 Methyl 2 oxobutanoate decarboxylase, EC 4.1.1.72
   3 Methyl 2 oxobutanoate → 2_methylpropanal + CO2  (cytosol)
   Genes: PDC5 or PDC1 or (PDC6 and PDC6)

2. Aldehyde dehydrogenase  isobutyl alcohol  NAD, EC 1.1.1.1
   2_methylpropanal → isobutyl_alcohol  (cytosol)
   Genes: ADH4 or ADH5 or SFA1 or ADH1 or ADH2

3. Alcohol Acetyltransferase  isobutyl alcohol
   Acetyl_CoA + isobutyl_alcohol → Coenzyme_A + isobutyl_acetate  (cytosol)
   Genes: ATF1 or ATF2

4. Isobutyl acetate hydrolyzing esterase, EC 3.1
   isobutyl_acetate → Acetate + isobutyl_alcohol  (cytosol)
   Genes: IAH1

5. 3 Methyl 2 oxopentanoate decarboxylase, EC 4.1.1.72
   S 3 Methyl 2 oxopentanoate → 2_methylbutyraldehyde + CO2  (cytosol)
   Genes: PDC1 or THI3 or PDC5 or PDC6 or ARO10

6. Aldehyde dehydrogenase  2 methylbutanol  NAD, EC 1.1.1.1, 1.1.1.2
   2_methylbutyraldehyde → 2 methyl 1 butanol  (cytosol)
   Genes: ADH5 or ADH2 or SFA1 or ADH4 or ADH1

7. Alcohol Acetyltransferase  2 methylbutanol
   2 methyl 1 butanol + Acetyl_CoA → 2 methylbutyl acetate + Coenzyme_A  (cytosol)
   Genes: ATF1 or ATF2

8. Aldehyde dehydrogenase  2 methylbutanol  NADP, EC 1.1.1.2, 1.1.1.21
   2_methylbutyraldehyde → 2 methyl 1 butanol  (cytosol)
   Genes: YPR1 or ADH6 or CSG2

9. Aldehyde dehydrogenase  2 methylbutanol  NAD   mitochondrial, EC 1.1.1.1, 1.1.1.2
   2_methylbutyraldehyde → 2 methyl 1 butanol  (mitochondrion)
   Genes: ADH3

10. Aldehyde dehydrogenase  isoamyl alcohol  NAD, EC 1.1.1.1, 1.1.1.265
   3_Methylbutanal → Isoamyl_alcohol  (cytosol)
   Genes: SFA1 or ADH4 or ADH2 or ADH1 or ADH5

11. Alcohol Acetyltransferase  isoamyl alcohol, EC 2.3.1.84
   Acetyl_CoA + Isoamyl_alcohol → Coenzyme_A + isoamyl_acetate  (cytosol)
   Genes: ATF1 or ATF2

12. Isoamyl acetate hydrolyzing esterase, EC 3.1
   isoamyl_acetate → Acetate + Isoamyl_alcohol  (cytosol)
   Genes: IAH1

13. Aldehyde dehydrogenase  2 phenylethanol  NAD, EC 1.1.1.1, 1.1.1.90
   Phenylacetaldehyde → 2_phenylethanol  (cytosol)
   Genes: ADH4 or ADH2 or SFA1 or ADH1 or ADH5

14. Alcohol Acetyltransferase  Phenylethanol alcohol, EC 2.3.1.224
   2_phenylethanol + Acetyl_CoA → Coenzyme_A + Phenethyl_acetate  (cytosol)
   Genes: ATF1 or ATF2

15. Aldehyde dehydrogenase  2 phenylethanol  NAD   mitochondrial, EC 1.1.1.1, 1.1.1.90
   Phenylacetaldehyde → 2_phenylethanol  (mitochondrion)
   Genes: ADH3

16. Aldehyde dehydrogenase  tryptophol  NAD, EC 1.1.1.190
   Indole 3 acetaldehyde → Indole 3 ethanol  (cytosol)
   Genes: ADH4 or SFA1 or ADH2 or ADH5 or ADH1

17. Ethyl acetate hydrolyzing esterase
   Acetic_ester → Acetate + Ethanol  (cytosol)
   Genes: IAH1

18. Alcohol Acetyltransferase  ethanol
   Acetyl_CoA + Ethanol → Acetic_ester + Coenzyme_A  (cytosol)
   Genes: ATF1 or ATF2